Primary amine metabolism in Salmonella enterica subsp enterica serovar Senftenberg str SS209
Subsystem of AGORA2 Salmonella enterica subsp enterica serovar Senftenberg str SS209, a genome-scale metabolic model of Salmonella enterica subsp enterica serovar Senftenberg str SS209, version 2.01. It holds 3 reactions and 3 genes.

1. Octopamine hydro-lyase (deaminating)
   p-Hydroxyphenylethanolamine <-> (4-hydroxyphenyl)acetaldehyde + Ammonium  (cytosol)
   Genes: WP_001530644.1 or SS209_RS20195

2. NADH:trimethylamine-N-oxide oxidoreductase, irreversible
   Flavin adenine dinucleotide oxidized + Water + trimethylamine -> Flavin adenine dinucleotide reduced + proton + Trimethylamine N-oxide  (cytosol)
   Genes: SS209_RS25590

3. NADH:trimethylamine-N-oxide oxidorductase, irreversible
   2 proton + Nicotinamide adenine dinucleotide - reduced + Trimethylamine N-oxide -> Water + Nicotinamide adenine dinucleotide + trimethylamine  (cytosol)
   Genes: SS209_RS25590

Genes: SS209_RS25590, WP_001530644.1, SS209_RS20195